One subsystem of 1218173.9 (emmamglass/ProbioticsAndWomensHealth), a genome-scale metabolic model of Alkalihalobacillus alcalophilus ATCC 27647 = CGMCC 1.3604: 3 reactions and 2 genes.
The model file names no subsystems; reactions are grouped by the subsystem or pathway that their identifiers have in BiGG, VMH, KEGG or MetaCyc, so a group may be only a fragment of its pathway.
The model names genes by KEGG entries, such as baci:B1NLA3E_07740. These are probably homologs, not this organism's own genes.

reaction | equation | compartment | EC | gene rule | PMID
3-Hydroxy-3-(4-Methylpent-3-En-1-Yl)Glutaryl-Coa Acetate-Lyase (7-Methyl-3-Oxooct-6-Enoyl-Coa-Forming) | 3-Hydroxy-3-(4-methylpent-3-en-1-yl)glutaryl-CoA <=> 7-Methyl-3-oxo-6-octenoyl-CoA + Acetate | cytosol | 4.1.3.26, 4.1.3.4 | baci:B1NLA3E_07740 | -
7-methyl-3-oxo-6-octenoyl-CoA:acetyl-CoA C-acyltransferase | CoA + 7-Methyl-3-oxo-6-octenoyl-CoA <=> 5-Methylhex-4-enoyl-CoA + Acetyl-CoA | cytosol | 2.3.1.-, 2.3.1.16 | bkw:BkAM31D_20235 | -
3-methylcrotonyl-CoA:acetyl-CoA C-acyltransferase | 5-Methyl-3-oxo-4-hexenoyl-CoA + CoA <=> Acetyl-CoA + Dimethylacryloyl-CoA | cytosol | 2.3.1.-, 2.3.1.16 | bkw:BkAM31D_20235 | -

Genes: baci:B1NLA3E_07740, bkw:BkAM31D_20235

Subsystem: Geraniol degradation